One subsystem of AGORA2 Escherichia coli 2726800, a genome-scale metabolic model of Escherichia coli 2726800, version 2.01: 4 reactions and 6 genes.

1. 4 hydroxybenzoate carboxy lyase phenol forming
   4-hydroxybenzoate + proton ⇌ Carbon dioxide + Phenol  (cytosol)
   Genes: EC2726800_RS25200

2. 4-Nitrophenyl phosphate phosphohydrolase, EC 3.1.3.1, 3.1.3.2, 3.1.3.41
   4-nitrophenyl phosphate(2-) + Water → proton + hydrogenphosphate + 4-Hydroxynitrobenzene, p-Nitrophenol  (cytosol)
   Genes: (WP_000814402.1 or EC2726800_RS02905) or WP_001508091.1

3. ATP:anthranilate N-adenylyltransferase
   anthranilate + ATP ⇌ N-Adenylylanthranilate + Diphosphate  (cytosol)
   Genes: EC2726800_RS01645

4. Acylamide aminohydrolase, EC 3.5.1.4
   Benzamide + Water → benzoate + Ammonium  (cytosol)
   Genes: EC2726800_RS02040

Subsystem: Aminobenzoate degradation